AGORA2 Escherichia coli 1827 70: Biotin metabolism
Organism: Escherichia coli 1827 70
19 reactions and 12 genes.

1. 8-amino-7-oxononanoate synthase, EC 2.3.1.47
   L-alanine + H+ + Pimeloyl-CoA <-> 8-Amino-7-oxononanoate + CO2 + CoA  (cytosol)
   MetaNetX MNXR733

2. adenosylmethionine-8-amino-7-oxononanoate transaminase, EC 2.6.1.62
   8-Amino-7-oxononanoate + S-Adenosyl-L-methionine <-> S-Adenosyl-4-methylthio-2-oxobutanoate + 7,8-Diaminononanoate  (cytosol)
   Genes: 670888.3.1333.peg
   MetaNetX MNXR700

3. dethiobiotin synthase, EC 6.3.3.3
   ATP + CO2 + 7,8-Diaminononanoate -> ADP + Dethiobiotin + 3 H+ + phosphate  (cytosol)
   Genes: 670888.3.1337.peg or 670888.3.80.peg
   MetaNetX MNXR1455

4. Biotin synthase, EC 2.8.1.6
   S-Adenosyl-L-methionine + Dethiobiotin + Sulfur -> Biotin + 5-Deoxyadenosine + H+ + L-methionine  (cytosol)
   Genes: 670888.3.1334.peg
   MetaNetX MNXR81823

5. Biotin-amide amidohydrolase
   Biotin amide + H2O <-> Biotin + Ammonium  (cytosol)
   Genes: WP_001301272.1 or EC182770_RS11705

6. Biotin sulfoxide reductase, EC 1.-.-.-
   d-biotin d-sulfoxide + H+ + NADH -> Biotin + H2O + NAD+  (cytosol)
   Genes: EC182770_RS13880
   MetaNetX MNXR26767

7. Biotin sulfoxide reductase, EC 1.-.-.-
   d-biotin d-sulfoxide + H+ + NADPH -> Biotin + H2O + NADP+  (cytosol)
   Genes: EC182770_RS13880
   MetaNetX MNXR26768

8. biotin-carboxyl-carrier-protein:carbon-dioxide ligase (ADP-forming)
   Holocarboxylase (biotin covalent bound to Lys residue of apoC) + ATP + Bicarbonate -> ADP + Carboxybiotin-carboxyl-carrier protein + H+ + phosphate  (cytosol)
   Genes: (EC182770_RS15530 and unknown gene and EC182770_RS24690 and EC182770_RS15525) or WP_000815570.1

9. Biotinidase (Biotin), EC 3.5.1.12
   Biocytin + H2O -> Biotin + L-lysine  (cytosol)
   Genes: WP_001301272.1 or EC182770_RS11705
   MetaNetX MNXR96331

10. Malonyl-CoA methyltransferase BioC, EC 2.1.1.197
   S-Adenosyl-L-methionine + Malonyl-CoA -> S-Adenosyl-L-homocysteine + Malonyl-CoA methyl ester  (cytosol)

11. Malonyl-CoA condensation catalyzed by FabH
   H+ + Malonyl-[acyl-carrier protein] + Malonyl-CoA methyl ester -> 3-ketoglutaryl-ACP methyl ester + CO2 + CoA  (cytosol)

12. 3-ketoacyl-ACP-reductase (FabG)
   3-ketoglutaryl-ACP methyl ester + H+ + NADPH -> 3-hydroxyglutaryl-ACP methyl ester + NADP+  (cytosol)

13. 3-hydroxyacyl-ACP-dehydratase (FabZ)
   3-hydroxyglutaryl-ACP methyl ester -> Enoylglutaryl-ACP methyl ester + H2O  (cytosol)

14. Enoyl-ACP-reductase (FabI)
   Enoylglutaryl-ACP methyl ester + H+ + NADPH -> Glutaryl-ACP methyl ester + NADP+  (cytosol)

15. Glutaryl-ACP condensation catalyzed by FabB or FabF
   Glutaryl-ACP methyl ester + H+ + Malonyl-[acyl-carrier protein] -> 3-ketopimeloyl-ACP methyl ester + acyl carrier protein + CO2  (cytosol)

16. 3-ketoacyl-ACP-reductase (FabG)
   3-ketopimeloyl-ACP methyl ester + H+ + NADPH -> 3-hydroxypimeloyl-ACP methyl ester + NADP+  (cytosol)

17. 3-hydroxyacyl-ACP-dehydratase (FabZ)
   3-hydroxypimeloyl-ACP methyl ester -> Enoylpimeloyl-ACP methyl ester + H2O  (cytosol)

18. Enoyl-ACP-reductase (FabI)
   Enoylpimeloyl-ACP methyl ester + H+ + NADPH -> NADP+ + Pimeloyl-ACP methyl ester  (cytosol)

19. Cleavage of ester from pimeloyl-ACP methyl ester (BioH), EC 3.1.1.85
   H2O + Pimeloyl-ACP methyl ester -> H+ + methanol + Pimeloyl-ACP  (cytosol)
   Genes: 670888.3.2838_4.peg